One subsystem of AGORA2 Acinetobacter johnsonii CIP 64 6, a genome-scale metabolic model of Acinetobacter johnsonii CIP 64 6, version 2.01: 281 reactions (part 1 of 2).

1. 2-Hydroxyphenylacetate diffusion extracellular to periplasm
   2-Hydroxyphenylacetate [extracellular space] ⇌ 2-Hydroxyphenylacetate [periplasm]

2. 2-Hydroxyphenylacetate transport in via proton symport reversible, periplasmatic
   2-Hydroxyphenylacetate [periplasm] + H+ [periplasm] ⇌ 2-Hydroxyphenylacetate [cytosol] + H+ [cytosol]

3. 4-Aminobutanoate diffusion extracellular to periplasm
   4-Aminobutanoate [extracellular space] ⇌ 4-Aminobutanoate [periplasm]

4. Transport of 4-Aminobutyrate  via Proton Symport, Reversible, periplasmatic
   4-Aminobutanoate [periplasm] + H+ [periplasm] ⇌ 4-Aminobutanoate [cytosol] + H+ [cytosol]

5. (4-hydroxyphenyl)acetaldehyde diffusion extracellular to periplasm
   (4-hydroxyphenyl)acetaldehyde [extracellular space] ⇌ (4-hydroxyphenyl)acetaldehyde [periplasm]

6. (4-hydroxyphenyl)acetaldehyde transport in via proton symport reversible, periplasmatic
   (4-hydroxyphenyl)acetaldehyde [periplasm] + H+ [periplasm] ⇌ (4-hydroxyphenyl)acetaldehyde [cytosol] + H+ [cytosol]

7. 4-hydroxyphenylacetate diffusion extracellular to periplasm
   4-hydroxyphenylacetate [extracellular space] ⇌ 4-hydroxyphenylacetate [periplasm]

8. hydroxyphenylacetate transport in via proton symporter, periplasmatic
   4-hydroxyphenylacetate [periplasm] + H+ [periplasm] ⇌ 4-hydroxyphenylacetate [cytosol] + H+ [cytosol]

9. 7-Aminoclonazepam diffusion extracellular to periplasm
   7-Aminoclonazepam [extracellular space] ⇌ 7-Aminoclonazepam [periplasm]

10. 7-Aminoclonazepam transport, reversible, hypothetical reaction, periplasmatic
   7-Aminoclonazepam [periplasm] ⇌ 7-Aminoclonazepam [cytosol]

11. acetoacetate diffusion extracellular to periplasm
   Acetoacetate [extracellular space] ⇌ Acetoacetate [periplasm]

12. Acetoacetate Transport via Proton Symport, periplasmatic
   Acetoacetate [periplasm] + H+ [periplasm] ⇌ Acetoacetate [cytosol] + H+ [cytosol]

13. acetaldehyde diffusion extracellular to periplasm
   Acetaldehyde [extracellular space] ⇌ Acetaldehyde [periplasm]

14. Acetaldehyde Reversible Transport, periplasmatic
   Acetaldehyde [periplasm] ⇌ Acetaldehyde [cytosol]

15. N-acetyl-D-glucosamine diffusion extracellular to periplasm
   N-acetyl-D-glucosamine [extracellular space] ⇌ N-acetyl-D-glucosamine [periplasm]

16. N-Acetyl-D-glucosamine transport via PEP:Pyr PTS, periplasmatic
   N-acetyl-D-glucosamine [periplasm] + Phosphoenolpyruvate [cytosol] → N-acetyl-D-glucosamine 6-phosphate(2-) [cytosol] + Pyruvate [cytosol]

17. acetate diffusion extracellular to periplasm
   Acetate [extracellular space] ⇌ Acetate [periplasm]

18. acetate transporter, periplasmatic
   Acetate [periplasm] ⇌ Acetate [cytosol]

19. 2-Oxoglutarate diffusion extracellular to periplasm
   2-Oxoglutarate [extracellular space] ⇌ 2-Oxoglutarate [periplasm]

20. 2-oxoglutarate reversible transport via symport, periplasmatic
   2-Oxoglutarate [periplasm] + H+ [periplasm] ⇌ 2-Oxoglutarate [cytosol] + H+ [cytosol]

21. L-alanyl-L-aspartate diffusion extracellular to periplasm
   L-alanyl-L-aspartate [extracellular space] ⇌ L-alanyl-L-aspartate [periplasm]

22. L-alanyl-L-aspartate transport via ABC system, periplasmatic
   L-alanyl-L-aspartate [periplasm] + ATP [cytosol] + H2O [cytosol] → ADP [cytosol] + L-alanyl-L-aspartate [cytosol] + H+ [cytosol] + phosphate [cytosol]

23. L-alanyl-L-glutamine diffusion extracellular to periplasm
   L-alanyl-L-glutamine [extracellular space] ⇌ L-alanyl-L-glutamine [periplasm]

24. L-alanyl-L-glutamine transport via ABC system, periplasmatic
   L-alanyl-L-glutamine [periplasm] + ATP [cytosol] + H2O [cytosol] → ADP [cytosol] + L-alanyl-L-glutamine [cytosol] + H+ [cytosol] + phosphate [cytosol]

25. L-alanyl-L-glutamate diffusion extracellular to periplasm
   L-alanyl-L-glutamate [extracellular space] ⇌ L-alanyl-L-glutamate [periplasm]

26. L-alanyl-L-glutamate transport via ABC system, periplasmatic
   L-alanyl-L-glutamate [periplasm] + ATP [cytosol] + H2O [cytosol] → ADP [cytosol] + L-alanyl-L-glutamate [cytosol] + H+ [cytosol] + phosphate [cytosol]

27. L-alanylglycine diffusion extracellular to periplasm
   L-alanylglycine [extracellular space] ⇌ L-alanylglycine [periplasm]

28. L-alanylglycine transport via ABC system, periplasmatic
   L-alanylglycine [periplasm] + ATP [cytosol] + H2O [cytosol] → ADP [cytosol] + L-alanylglycine [cytosol] + H+ [cytosol] + phosphate [cytosol]

29. L-alanyl-L-histidine diffusion extracellular to periplasm
   L-alanyl-L-histidine [extracellular space] ⇌ L-alanyl-L-histidine [periplasm]

30. L-alanyl-L-histidine transport via ABC system, periplasmatic
   L-alanyl-L-histidine [periplasm] + ATP [cytosol] + H2O [cytosol] → ADP [cytosol] + L-alanyl-L-histidine [cytosol] + H+ [cytosol] + phosphate [cytosol]

31. L-alanyl-L-leucine diffusion extracellular to periplasm
   L-alanyl-L-leucine [extracellular space] ⇌ L-alanyl-L-leucine [periplasm]

32. L-alanyl-L-leucine transport via ABC system, periplasmatic
   L-alanyl-L-leucine [periplasm] + ATP [cytosol] + H2O [cytosol] → ADP [cytosol] + L-alanyl-L-leucine [cytosol] + H+ [cytosol] + phosphate [cytosol]

33. L-alanyl-L-threonine diffusion extracellular to periplasm
   L-alanyl-L-threonine [extracellular space] ⇌ L-alanyl-L-threonine [periplasm]

34. L-alanyl-L-threonine transport via ABC system, periplasmatic
   L-alanyl-L-threonine [periplasm] + ATP [cytosol] + H2O [cytosol] → ADP [cytosol] + L-alanyl-L-threonine [cytosol] + H+ [cytosol] + phosphate [cytosol]

35. D-alanine diffusion extracellular to periplasm
   D-alanine [extracellular space] ⇌ D-alanine [periplasm]

36. D-Alanine Transport via Proton Symport, periplasmatic
   D-alanine [periplasm] + H+ [periplasm] ⇌ D-alanine [cytosol] + H+ [cytosol]

37. L-alanine diffusion extracellular to periplasm
   L-alanine [extracellular space] ⇌ L-alanine [periplasm]

38. Transport of Alanine via Pat4, periplasmatic
   L-alanine [periplasm] ⇌ L-alanine [cytosol]

39. Alanine-Sodium Symporter, periplasmatic
   L-alanine [periplasm] + Sodium [periplasm] → L-alanine [cytosol] + Sodium [cytosol]

40. 7-Amino Nitrozepam diffusion extracellular to periplasm
   7-Amino Nitrozepam [extracellular space] ⇌ 7-Amino Nitrozepam [periplasm]

41. 7-Amino Nitrozepam transport, reversible, hypothetical reaction, periplasmatic
   7-Amino Nitrozepam [periplasm] ⇌ 7-Amino Nitrozepam [cytosol]

42. Arbutin diffusion extracellular to periplasm
   Arbutin [extracellular space] ⇌ Arbutin [periplasm]

43. arbutin transport via PEP:Pyr PTS, periplasmatic
   Arbutin [periplasm] + Phosphoenolpyruvate [cytosol] → Arbutin 6-phosphate [cytosol] + Pyruvate [cytosol]

44. L-arginine diffusion extracellular to periplasm
   L-arginine [extracellular space] ⇌ L-arginine [periplasm]

45. L-arganine reversible transport via proton symport, periplasmatic
   L-arginine [periplasm] + H+ [periplasm] ⇌ L-arginine [cytosol] + H+ [cytosol]

46. L-asparagine diffusion extracellular to periplasm
   L-asparagine [extracellular space] ⇌ L-asparagine [periplasm]

47. L-asparagine reversible transport via proton symport, periplasmatic
   L-asparagine [periplasm] + H+ [periplasm] ⇌ L-asparagine [cytosol] + H+ [cytosol]

48. L-aspartate diffusion extracellular to periplasm
   L-aspartate [extracellular space] ⇌ L-aspartate [periplasm]

49. L-aspartate transport via ABC system, periplasmatic, EC 3.6.3.21
   L-aspartate [periplasm] + ATP [cytosol] + H2O [cytosol] → ADP [cytosol] + L-aspartate [cytosol] + H+ [cytosol] + phosphate [cytosol]

50. L-aspartate reversible transport via proton symport, periplasmatic
   L-aspartate [periplasm] + H+ [periplasm] ⇌ L-aspartate [cytosol] + H+ [cytosol]

51. Aspartate transport via proton symport (2 H) irreversible, periplasmatic
   L-aspartate [periplasm] + 2 H+ [periplasm] → L-aspartate [cytosol] + 2 H+ [cytosol]

52. butanesulfonate diffusion extracellular to periplasm
   butanesulfonate [extracellular space] ⇌ butanesulfonate [periplasm]

53. butanesulfonate transport via ABC system, periplasmatic
   ATP [cytosol] + butanesulfonate [periplasm] + H2O [cytosol] → ADP [cytosol] + butanesulfonate [cytosol] + H+ [cytosol] + phosphate [cytosol]

54. butyrate diffusion extracellular to periplasm
   Butyrate [extracellular space] ⇌ Butyrate [periplasm]

55. Butyrate Transport via Proton Symport, Reversible, periplasmatic
   Butyrate [periplasm] + H+ [periplasm] ⇌ Butyrate [cytosol] + H+ [cytosol]

56. calcium(2+) diffusion extracellular to periplasm, EC 3.6.3.8
   calcium(2+) [extracellular space] ⇌ calcium(2+) [periplasm]

57. Calcium transport via proton antiport, irreversible, periplasmatic
   calcium(2+) [periplasm] + H+ [cytosol] → calcium(2+) [cytosol] + H+ [periplasm]

58. cadmium transport out via ABC system, periplasmatic
   ATP [cytosol] + Cadmium [cytosol] + H2O [cytosol] → ADP [cytosol] + Cadmium [periplasm] + H+ [cytosol] + phosphate [cytosol]

59. cadmium transport out via antiport, reversible, periplasmatic
   Cadmium [cytosol] + H+ [periplasm] + potassium [periplasm] ⇌ Cadmium [periplasm] + H+ [cytosol] + potassium [cytosol]

60. Cadmium diffusion extracellular to periplasm
   Cadmium [extracellular space] ⇌ Cadmium [periplasm]

61. potassium transport via uniport reversible (facilitated diffusion), periplasmatic
   potassium [periplasm] ⇌ potassium [cytosol]

62. potassium proton antiporter irreversible, periplasmatic
   H+ [periplasm] + potassium [cytosol] → H+ [cytosol] + potassium [periplasm]

63. potassium diffusion extracellular to periplasm
   potassium [extracellular space] ⇌ potassium [periplasm]

64. ZN2t4, periplasmatic
   H+ [periplasm] + potassium [periplasm] + Zinc [cytosol] ⇌ H+ [cytosol] + potassium [cytosol] + Zinc [periplasm]

65. Zinc diffusion extracellular to periplasm
   Zinc [extracellular space] ⇌ Zinc [periplasm]

66. zinc transport via ABC system, periplasmatic, EC 3.6.3.5
   ATP [cytosol] + H2O [cytosol] + Zinc [periplasm] → ADP [cytosol] + H+ [cytosol] + phosphate [cytosol] + Zinc [cytosol]

67. L-cysteinylglycine diffusion extracellular to periplasm
   L-cysteinylglycine [extracellular space] ⇌ L-cysteinylglycine [periplasm]

68. L-cysteinylglycine transport via ABC system, periplasmatic
   ATP [cytosol] + L-cysteinylglycine [periplasm] + H2O [cytosol] → ADP [cytosol] + L-cysteinylglycine [cytosol] + H+ [cytosol] + phosphate [cytosol]

69. Chloramphenicol diffusion extracellular to periplasm
   Chloramphenicol [extracellular space] ⇌ Chloramphenicol [periplasm]

70. Chloramphenicol transport, reversible, hypothetical reaction, periplasmatic
   Chloramphenicol [periplasm] ⇌ Chloramphenicol [cytosol]

71. Choline diffusion extracellular to periplasm
   Choline [extracellular space] ⇌ Choline [periplasm]

72. choline transport via proton symport, reversible, periplasmatic
   Choline [periplasm] + H+ [periplasm] ⇌ Choline [cytosol] + H+ [cytosol]

73. Chloride diffusion extracellular to periplasm
   Chloride [extracellular space] ⇌ Chloride [periplasm]

74. Major Facilitator(MFS) TCDB:2.A.1.14.6, periplasmatic
   Chloride [periplasm] ⇌ Chloride [cytosol]

75. carbon dioxide diffusion extracellular to periplasm
   CO2 [extracellular space] ⇌ CO2 [periplasm]

76. CO2 Transporter via Diffusion, periplasmatic
   CO2 [periplasm] ⇌ CO2 [cytosol]

77. Co2+ diffusion extracellular to periplasm
   Co2+ [extracellular space] ⇌ Co2+ [periplasm]

78. cobalt transport in/out via permease (no H+), periplasmatic
   Co2+ [cytosol] ⇌ Co2+ [periplasm]

79. Cu2+ diffusion extracellular to periplasm
   Cu2+ [extracellular space] ⇌ Cu2+ [periplasm]

80. Copper transport via ABC system, periplasmatic
   ATP [cytosol] + Cu2+ [periplasm] + H2O [cytosol] → ADP [cytosol] + Cu2+ [cytosol] + H+ [cytosol] + phosphate [cytosol]

81. Copper export via ATPase, periplasmatic
   ATP [cytosol] + Cu2+ [cytosol] + H2O [cytosol] → ADP [cytosol] + Cu2+ [periplasm] + H+ [cytosol] + phosphate [cytosol]

82. Clonazepam diffusion extracellular to periplasm
   Clonazepam [extracellular space] ⇌ Clonazepam [periplasm]

83. Clonazepam transport, reversible, hypothetical reaction, periplasmatic
   Clonazepam [periplasm] ⇌ Clonazepam [cytosol]

84. etha[c] diffusion extracellular to periplasm
   Ethanolamine [extracellular space] ⇌ Ethanolamine [periplasm]

85. Ethanolamine transport in via proton symport, periplasmatic
   Ethanolamine [periplasm] + H+ [periplasm] → Ethanolamine [cytosol] + H+ [cytosol]

86. ethanesulfonate diffusion extracellular to periplasm
   ethanesulfonate [extracellular space] ⇌ ethanesulfonate [periplasm]

87. ethanesulfonate transport via ABC system, periplasmatic
   ATP [cytosol] + ethanesulfonate [periplasm] + H2O [cytosol] → ADP [cytosol] + ethanesulfonate [cytosol] + H+ [cytosol] + phosphate [cytosol]

88. ethanol diffusion extracellular to periplasm
   Ethanol [extracellular space] ⇌ Ethanol [periplasm]

89. ethanol reversible transport via proton symport, periplasmatic
   Ethanol [periplasm] + H+ [periplasm] ⇌ Ethanol [cytosol] + H+ [cytosol]

90. Fe2+ diffusion extracellular to periplasm
   Fe2+ [extracellular space] ⇌ Fe2+ [periplasm]

91. iron (II) transport via ABC system, periplasmatic
   ATP [cytosol] + Fe2+ [periplasm] + H2O [cytosol] → ADP [cytosol] + Fe2+ [cytosol] + H+ [cytosol] + phosphate [cytosol]

92. Fe3+ diffusion extracellular to periplasm
   Fe3+ [extracellular space] ⇌ Fe3+ [periplasm]

93. iron (III) transport via ABC system, periplasmatic, EC 3.6.3.30
   ATP [cytosol] + Fe3+ [periplasm] + H2O [cytosol] → ADP [cytosol] + Fe3+ [cytosol] + H+ [cytosol] + phosphate [cytosol]

94. D-Fructose diffusion extracellular to periplasm
   D-Fructose [extracellular space] ⇌ D-Fructose [periplasm]

95. D-fructose transport via PEP:Pyr PTS, periplasmatic
   D-Fructose [periplasm] + Phosphoenolpyruvate [cytosol] → D-Fructose 1-phosphate [cytosol] + Pyruvate [cytosol]

96. Fumarate diffusion extracellular to periplasm
   Fumarate [extracellular space] ⇌ Fumarate [periplasm]

97. Fumarate transport via proton symport (2 H), periplasmatic
   Fumarate [periplasm] + 2 H+ [periplasm] → Fumarate [cytosol] + 2 H+ [cytosol]

98. galactitol diffusion extracellular to periplasm
   galactitol [extracellular space] ⇌ galactitol [periplasm]

99. Galactitol transport via PEP:Pyr PTS, periplasmatic
   galactitol [periplasm] + Phosphoenolpyruvate [cytosol] → Galactitol 1-phosphate [cytosol] + Pyruvate [cytosol]

100. D-Glucosamine diffusion extracellular to periplasm
   D-Glucosamine [extracellular space] ⇌ D-Glucosamine [periplasm]

101. D-glucosamine transport via PEP:Pyr PTS, periplasmatic
   D-Glucosamine [periplasm] + Phosphoenolpyruvate [cytosol] → D-Glucosamine 6-phosphate [cytosol] + Pyruvate [cytosol]

102. D-gluconate diffusion extracellular to periplasm
   D-gluconate [extracellular space] ⇌ D-gluconate [periplasm]

103. D-glucose diffusion extracellular to periplasm
   D-glucose [extracellular space] ⇌ D-glucose [periplasm]

104. D-glucose transport via PEP:Pyr PTS, periplasmatic
   D-glucose [periplasm] + Phosphoenolpyruvate [cytosol] → D-Glucose 6-phosphate [cytosol] + Pyruvate [cytosol]

105. L-glutamate diffusion extracellular to periplasm
   L-glutamate [extracellular space] ⇌ L-glutamate [periplasm]

106. L-glutamate transport via ABC system, periplasmatic, EC 3.6.3.21
   ATP [cytosol] + L-glutamate [periplasm] + H2O [cytosol] → ADP [cytosol] + L-glutamate [cytosol] + H+ [cytosol] + phosphate [cytosol]

107. L-glutamate transport via proton symport, reversible, periplasmatic
   L-glutamate [periplasm] + H+ [periplasm] ⇌ L-glutamate [cytosol] + H+ [cytosol]

108. Na+/glutamate symport (reversible), periplasmatic
   L-glutamate [periplasm] + Sodium [periplasm] ⇌ L-glutamate [cytosol] + Sodium [cytosol]

109. Glycyl-L-asparagine diffusion extracellular to periplasm
   Glycyl-L-asparagine [extracellular space] ⇌ Glycyl-L-asparagine [periplasm]

110. Glycyl-L-asparagine transport via ABC system, periplasmatic
   ATP [cytosol] + Glycyl-L-asparagine [periplasm] + H2O [cytosol] → ADP [cytosol] + Glycyl-L-asparagine [cytosol] + H+ [cytosol] + phosphate [cytosol]

111. Glycyl-L-aspartate diffusion extracellular to periplasm
   Glycyl-L-aspartate [extracellular space] ⇌ Glycyl-L-aspartate [periplasm]

112. Glycyl-L-aspartate transport via ABC system, periplasmatic
   ATP [cytosol] + Glycyl-L-aspartate [periplasm] + H2O [cytosol] → ADP [cytosol] + Glycyl-L-aspartate [cytosol] + H+ [cytosol] + phosphate [cytosol]

113. Gly-Cys diffusion extracellular to periplasm
   Gly-Cys [extracellular space] ⇌ Gly-Cys [periplasm]

114. Gly-Cys ABC transporter, periplasmatic
   ATP [cytosol] + Gly-Cys [periplasm] + H2O [cytosol] → ADP [cytosol] + Gly-Cys [cytosol] + H+ [cytosol] + phosphate [cytosol]

115. Glycyl-L-glutamine diffusion extracellular to periplasm
   Glycyl-L-glutamine [extracellular space] ⇌ Glycyl-L-glutamine [periplasm]

116. Glycyl-L-glutamine transport via ABC system, periplasmatic
   ATP [cytosol] + Glycyl-L-glutamine [periplasm] + H2O [cytosol] → ADP [cytosol] + Glycyl-L-glutamine [cytosol] + H+ [cytosol] + phosphate [cytosol]

117. Glycyl-L-glutamate diffusion extracellular to periplasm
   Glycyl-L-glutamate [extracellular space] ⇌ Glycyl-L-glutamate [periplasm]

118. Glycyl-L-glutamate transport via ABC system, periplasmatic
   ATP [cytosol] + Glycyl-L-glutamate [periplasm] + H2O [cytosol] → ADP [cytosol] + Glycyl-L-glutamate [cytosol] + H+ [cytosol] + phosphate [cytosol]

119. Glycylleucine diffusion extracellular to periplasm
   Glycylleucine [extracellular space] ⇌ Glycylleucine [periplasm]

120. Transport of Glycylleucine by the Apical Pept1 Amino Acid Transporters, periplasmatic
   Glycylleucine [periplasm] + H+ [periplasm] → Glycylleucine [cytosol] + H+ [cytosol]

121. Glycyl-L-methionine diffusion extracellular to periplasm
   Glycyl-L-methionine [extracellular space] ⇌ Glycyl-L-methionine [periplasm]

122. Glycyl-L-methionine transport via ABC system, periplasmatic
   ATP [cytosol] + Glycyl-L-methionine [periplasm] + H2O [cytosol] → ADP [cytosol] + Glycyl-L-methionine [cytosol] + H+ [cytosol] + phosphate [cytosol]

123. Glycylphenylalanine diffusion extracellular to periplasm
   Glycylphenylalanine [extracellular space] ⇌ Glycylphenylalanine [periplasm]

124. Glycyl-L-phenylalanine transport via ABC system, periplasmatic
   ATP [cytosol] + Glycylphenylalanine [periplasm] + H2O [cytosol] → ADP [cytosol] + Glycylphenylalanine [cytosol] + H+ [cytosol] + phosphate [cytosol]

125. Glycylproline diffusion extracellular to periplasm
   Glycylproline [extracellular space] ⇌ Glycylproline [periplasm]

126. Glycyl-L-proline transport via ABC system, periplasmatic
   ATP [cytosol] + Glycylproline [periplasm] + H2O [cytosol] → ADP [cytosol] + Glycylproline [cytosol] + H+ [cytosol] + phosphate [cytosol]

127. Glycyl-L-tyrosine diffusion extracellular to periplasm
   Glycyl-L-tyrosine [extracellular space] ⇌ Glycyl-L-tyrosine [periplasm]

128. Glycyl-L-tyrosine transport via ABC system, periplasmatic
   ATP [cytosol] + Glycyl-L-tyrosine [periplasm] + H2O [cytosol] → ADP [cytosol] + Glycyl-L-tyrosine [cytosol] + H+ [cytosol] + phosphate [cytosol]

129. Glycine diffusion extracellular to periplasm
   Glycine [extracellular space] ⇌ Glycine [periplasm]

130. Glycine Reversible Transport via Proton Symport, periplasmatic
   Glycine [periplasm] + H+ [periplasm] ⇌ Glycine [cytosol] + H+ [cytosol]

131. Water diffusion extracellular to periplasm
   H2O [extracellular space] ⇌ H2O [periplasm]

132. H2O Transport via Diffusion, periplasmatic
   H2O [periplasm] ⇌ H2O [cytosol]

133. Hexadecanoate (n-C16:0) diffusion extracellular to periplasm
   Hexadecanoate (n-C16:0) [extracellular space] ⇌ Hexadecanoate (n-C16:0) [periplasm]

134. Hexadecanoate transport via proton symport, periplasmatic
   H+ [periplasm] + Hexadecanoate (n-C16:0) [periplasm] → H+ [cytosol] + Hexadecanoate (n-C16:0) [cytosol]

135. hexanesulfonate diffusion extracellular to periplasm
   hexanesulfonate [extracellular space] ⇌ hexanesulfonate [periplasm]

136. hexanesulfonate transport via ABC system, periplasmatic
   ATP [cytosol] + H2O [cytosol] + hexanesulfonate [periplasm] → ADP [cytosol] + H+ [cytosol] + hexanesulfonate [cytosol] + phosphate [cytosol]

Subsystem: Transport, periplasmatic